One subsystem of Generic genome-scale metabolic model of Homo sapiens (QuantitativeBiology/ai-hackathon-humangem), a genome-scale metabolic model of Homo sapiens: 59 reactions and 38 genes.

1. linoleoyl-CoA,ferrocytochrome b5:oxygen oxidoreductase (6,7 cis-dehydrogenating), EC 1.14.19.3
   H+ + linoleoyl-CoA + NADPH + O2 -> gamma-linolenoyl-CoA + 2 H2O + NADP+  (cytosol)
   Genes: FADS2 or FADS1 or FADS3
   Rhea 47140; KEGG R03814; MetaNetX MNXR158518

2. very-long-chain 3-oxoacyl-CoA synthase (gamma-linolenoyl-CoA), EC 2.3.1.199
   gamma-linolenoyl-CoA + H+ + malonyl-CoA -> 3-oxo-dihomo-gamma-linolenoyl-CoA + CO2 + CoA  (cytosol)
   Genes: ELOVL5 or ELOVL1 or ELOVL4 or ELOVL3 or ELOVL7 or ELOVL6 or ELOVL2
   Evidence: PMID 10970790, 10970790
   Rhea 35379; MetaNetX MNXR103788

3. 3-oxo-dihomo-gamma-linolenoyl-CoA reduction
   3-oxo-dihomo-gamma-linolenoyl-CoA + H+ + NADPH -> 3(S)-hydroxy-dihomo-gamma-linolenoyl-CoA + NADP+  (cytosol)
   MetaNetX MNXR158519

4. 3(S)-hydroxy-dihomo-gamma... to trans-2-cis,cis,cis-8,11,14... conversion
   3(S)-hydroxy-dihomo-gamma-linolenoyl-CoA -> H2O + trans-2-cis,cis,cis-8,11,14-eicosatetraenoyl-CoA  (cytosol)
   MetaNetX MNXR158520

5. very-long-chain enoyl-CoA reductase, EC 1.3.1.93
   H+ + NADPH + trans-2-cis,cis,cis-8,11,14-eicosatetraenoyl-CoA -> dihomo-gamma-linolenoyl-CoA + NADP+  (cytosol)
   Genes: TECR or TECRL
   Evidence: PMID 10970790, 10970790
   Rhea 39319; MetaNetX MNXR103789

6. fatty acid desaturase (dihomo-gamma-linolenoyl-CoA), EC 1.14.19.-
   dihomo-gamma-linolenoyl-CoA + H+ + NADPH + O2 -> arachidonoyl-CoA + 2 H2O + NADP+  (cytosol)
   Genes: FADS2 or FADS1 or FADS3
   MetaNetX MNXR158521

7. very-long-chain 3-oxoacyl-CoA synthase (arachidonyl-CoA), EC 2.3.1.199
   arachidonoyl-CoA + H+ + malonyl-CoA -> 3-oxo-docosa-7,10,13,16-all-cis-tetraenoyl-CoA + CO2 + CoA  (cytosol)
   Genes: ELOVL5 or ELOVL1 or ELOVL4 or ELOVL3 or ELOVL7 or ELOVL6 or ELOVL2
   Evidence: PMID 10970790, 10970790
   Rhea 36476, 36475; MetaNetX MNXR103807

8. hydroxysteroid 17-beta dehydrogenase, EC 1.1.1.330
   3-oxo-docosa-7,10,13,16-all-cis-tetraenoyl-CoA + H+ + NADPH -> 3(S)-hydroxy-docosa-7,10,13,16-all-cis-tetraenoyl-CoA + NADP+  (cytosol)
   Genes: HSD17B12
   Evidence: PMID 10970790, 10970790
   MetaNetX MNXR103808

9. very-long-chain (3R)-3-hydroxyacyl-CoA dehydratase, EC 4.2.1.134
   3(S)-hydroxy-docosa-7,10,13,16-all-cis-tetraenoyl-CoA -> (2E,7Z,10Z,13Z,16Z)-docosapentaenoyl-CoA + H2O  (cytosol)
   Genes: HACD3 or HIGD2A or HACD1 or HACD4 or HACD2
   Evidence: PMID 10970790, 10970790
   MetaNetX MNXR103809

10. (2E,7Z,10Z,13Z,16Z)-docosapentaenoyl-CoA reduction
   (2E,7Z,10Z,13Z,16Z)-docosapentaenoyl-CoA + H+ + NADPH -> (7Z,10Z,13Z,16Z)-docosatetraenoyl-CoA + NADP+  (cytosol)
   Rhea 39332, 39331; MetaNetX MNXR189307

11. (7Z,10Z,13Z,16Z)-docosatetraenoyl-CoA hydroxylation
   (7Z,10Z,13Z,16Z)-docosatetraenoyl-CoA + H+ + NADPH + O2 -> (4Z,7Z,10Z,13Z,16Z)-docosapentaenoyl-CoA + 2 H2O + NADP+  (cytosol)
   MetaNetX MNXR158522

12. very-long-chain 3-oxoacyl-CoA synthase ((7Z,10Z,13Z,16Z)-docosatetraenoyl-CoA), EC 2.3.1.199
   (7Z,10Z,13Z,16Z)-docosatetraenoyl-CoA + H+ + malonyl-CoA -> 3-oxo-tetracosa-9,12,15,18-all-cis-tetraenoyl-CoA + CO2 + CoA  (cytosol)
   Genes: ELOVL5 or ELOVL1 or ELOVL4 or ELOVL3 or ELOVL7 or ELOVL6 or ELOVL2

13. hydroxysteroid 17-beta dehydrogenase, EC 1.1.1.330
   3-oxo-tetracosa-9,12,15,18-all-cis-tetraenoyl-CoA + H+ + NADPH -> 3(S)-hydroxy-tetracosa-12,15,18,21-all-cis-tetraenoyl-CoA + NADP+  (cytosol)
   Genes: HSD17B12
   Evidence: PMID 10970790, 10970790
   MetaNetX MNXR103810

14. very-long-chain (3R)-3-hydroxyacyl-CoA dehydratase, EC 4.2.1.134
   3(S)-hydroxy-tetracosa-12,15,18,21-all-cis-tetraenoyl-CoA -> 2-trans-9,12,15,18-all-cis-tetracosapentaenoyl-CoA + H2O  (cytosol)
   Genes: HACD3 or HIGD2A or HACD1 or HACD4 or HACD2
   Evidence: PMID 10970790, 10970790
   MetaNetX MNXR103811

15. very-long-chain enoyl-CoA reductase, EC 1.3.1.93
   2-trans-9,12,15,18-all-cis-tetracosapentaenoyl-CoA + H+ + NADPH -> (9Z,12Z,15Z,18Z)-tetracosatetraenoyl-CoA + NADP+  (cytosol)
   Genes: TECR or TECRL
   Evidence: PMID 10970790, 10970790, 10970790
   MetaNetX MNXR103806

16. (9Z,12Z,15Z,18Z)-tetracosatetraenoyl-CoA hydroxylation
   (9Z,12Z,15Z,18Z)-tetracosatetraenoyl-CoA + H+ + NADPH + O2 -> (6Z,9Z,12Z,15Z,18Z)-tetracosapentaenoyl-CoA + 2 H2O + NADP+  (cytosol)
   MetaNetX MNXR158524

17. very-long-chain 3-oxoacyl-CoA synthase (dihomo-gamma-linolenoyl-CoA), EC 2.3.1.199
   dihomo-gamma-linolenoyl-CoA + H+ + malonyl-CoA -> 3-oxo-docosa-cis,cis,cis-10,13,16-trienoyl-CoA + CO2 + CoA  (cytosol)
   Genes: ELOVL5 or ELOVL1 or ELOVL4 or ELOVL3 or ELOVL7 or ELOVL6 or ELOVL2
   Evidence: PMID 10970790, 10970790
   MetaNetX MNXR103816

18. hydroxysteroid 17-beta dehydrogenase, EC 1.1.1.330
   3-oxo-docosa-cis,cis,cis-10,13,16-trienoyl-CoA + H+ + NADPH -> 3(S)-hydroxy-10,13,16-all-cis-docosatrienoyl-CoA + NADP+  (cytosol)
   Genes: HSD17B12
   Evidence: PMID 10970790, 10970790
   MetaNetX MNXR103817

19. very-long-chain (3R)-3-hydroxyacyl-CoA dehydratase, EC 4.2.1.134
   3(S)-hydroxy-10,13,16-all-cis-docosatrienoyl-CoA -> H2O + trans,cis,cis,cis-2,10,13,16-docosatetraenoyl-CoA  (cytosol)
   Genes: HACD3 or HIGD2A or HACD1 or HACD4 or HACD2
   Evidence: PMID 10970790, 10970790
   MetaNetX MNXR103818

20. very-long-chain enoyl-CoA reductase, EC 1.3.1.93
   H+ + NADPH + trans,cis,cis,cis-2,10,13,16-docosatetraenoyl-CoA -> 10,13,16-docosatrienoyl-CoA + NADP+  (cytosol)
   Genes: TECR or TECRL
   Evidence: PMID 10970790, 10970790
   MetaNetX MNXR103819

21. acyl-CoA oxidase ((6Z,9Z,12Z,15Z,18Z)-tetracosapentaenoyl-CoA), EC 1.3.3.6
   (6Z,9Z,12Z,15Z,18Z)-tetracosapentaenoyl-CoA + FAD -> FADH2 + trans-2-all-cis-6,9,12,15,18-tetracosahexaenoyl-CoA  (peroxisome)
   Genes: ACOX3 or ACOX1
   Evidence: PMID 11734209, 11734209
   MetaNetX MNXR150114

22. enoyl-CoA hydratase (trans-2-all-cis-6,9,12,15,18-tetracosahexaenoyl-CoA), EC 4.2.1.17
   H2O + trans-2-all-cis-6,9,12,15,18-tetracosahexaenoyl-CoA -> 3(S)-hydroxy-tetracosa-6,9,12,15,18-all-cis-pentaenoyl-CoA  (peroxisome)
   Genes: HADHA and EHHADH and ECI1 and ECI2
   Evidence: PMID 11734209, 11734209

23. 3-hydroxyacyl-CoA dehydrogenase (3(S)-hydroxy-tetracosa...), EC 1.1.1.35, 1.1.1.211
   3(S)-hydroxy-tetracosa-6,9,12,15,18-all-cis-pentaenoyl-CoA + NAD+ -> 3-oxo-all-cis-6,9,12,15,18-tetracosapentaenoyl-CoA + H+ + NADH  (peroxisome)
   Genes: ACAA1 and EHHADH and HSD17B4
   Evidence: PMID 11734209, 11734209

24. (4Z,7Z,10Z,13Z,16Z)-docosapentaenoyl-CoA:acetyl-CoA C-acyltransferase, EC 2.3.1.16
   3-oxo-all-cis-6,9,12,15,18-tetracosapentaenoyl-CoA + CoA -> (4Z,7Z,10Z,13Z,16Z)-docosapentaenoyl-CoA + acetyl-CoA  (peroxisome)
   Genes: ACAA1 and MYO5B
   Evidence: PMID 11734209, 11734209
   KEGG R07953

25. acetyl-CoA C-acyltransferase ((4Z,7Z,10Z)-hexadecatrienoyl-CoA), EC 2.3.1.16
   (4Z,7Z,10Z)-hexadecatrienoyl-CoA + acetyl-CoA <-> 3-oxo-(6Z,9Z,12Z)-octadecatrienoyl-CoA + CoA  (peroxisome)
   Genes: ACAA1 and MYO5B
   Evidence: PMID 10407780, 7775433

26. 3-hydroxyacyl-CoA dehydrogenase (3(S)-hydroxy-(6Z,9Z,12Z)-octadecatrienoyl-CoA), EC 1.1.1.35, 1.1.1.211
   3(S)-hydroxy-(6Z,9Z,12Z)-octadecatrienoyl-CoA + NAD+ <-> 3-oxo-(6Z,9Z,12Z)-octadecatrienoyl-CoA + H+ + NADH  (peroxisome)
   Genes: ACAA1 and EHHADH and HSD17B4
   Evidence: PMID 10407780, 7775433

27. very-long-chain 3-oxoacyl-CoA synthase (linoleoyl-CoA), EC 2.3.1.199
   H+ + linoleoyl-CoA + malonyl-CoA -> 3-oxoeicosa-cis,cis-11,14-dienoyl-CoA + CO2 + CoA  (cytosol)
   Genes: ELOVL5 or ELOVL1 or ELOVL4 or ELOVL3 or ELOVL7 or ELOVL6 or ELOVL2
   Evidence: PMID 10970790, 10970790
   MetaNetX MNXR103812

28. hydroxysteroid 17-beta dehydrogenase (3-oxoeicosa-cis,cis-11,14-dienoyl-CoA), EC 1.1.1.330
   3-oxoeicosa-cis,cis-11,14-dienoyl-CoA + H+ + NADPH -> (3S)-hydroxy-eicosa-cis,cis-11,14-dienoyl-CoA + NADP+  (cytosol)
   Genes: HSD17B12
   Evidence: PMID 10970790, 10970790
   MetaNetX MNXR103813

29. very-long-chain (3R)-3-hydroxyacyl-CoA dehydratase, EC 4.2.1.134
   (3S)-hydroxy-eicosa-cis,cis-11,14-dienoyl-CoA -> H2O + trans,cis,cis-2,11,14-eicosatrienoyl-CoA  (cytosol)
   Genes: HACD3 or HIGD2A or HACD1 or HACD4 or HACD2
   Evidence: PMID 10970790, 10970790
   MetaNetX MNXR103814

30. very-long-chain enoyl-CoA reductase (trans,cis,cis-2,11,14-eicosatrienoyl-CoA), EC 1.3.1.93
   H+ + NADPH + trans,cis,cis-2,11,14-eicosatrienoyl-CoA -> (11Z,14Z)-eicosadienoyl-CoA + NADP+  (cytosol)
   Genes: TECR or TECRL
   Evidence: PMID 10970790, 10970790
   MetaNetX MNXR103815

31. very-long-chain 3-oxoacyl-CoA synthase ((11Z,14Z)-eicosadienoyl-CoA), EC 2.3.1.199
   (11Z,14Z)-eicosadienoyl-CoA + H+ + malonyl-CoA -> 3-oxodocasa-cis,cis-13,16-dienoyl-CoA + CO2 + CoA  (cytosol)
   Genes: ELOVL5 or ELOVL1 or ELOVL4 or ELOVL3 or ELOVL7 or ELOVL6 or ELOVL2
   Evidence: PMID 10970790, 10970790
   MetaNetX MNXR158525

32. hydroxysteroid 17-beta dehydrogenase (3-oxodocasa-cis,cis-13,16-dienoyl-CoA), EC 1.1.1.330
   3-oxodocasa-cis,cis-13,16-dienoyl-CoA + H+ + NADPH -> (3S)-hydroxy-docasa-cis,cis-13,16-dienoyl-CoA + NADP+  (cytosol)
   Genes: HSD17B12
   Evidence: PMID 10970790, 10970790
   MetaNetX MNXR103813

33. very-long-chain (3R)-3-hydroxyacyl-CoA dehydratase, EC 4.2.1.134
   (3S)-hydroxy-docasa-cis,cis-13,16-dienoyl-CoA -> H2O + trans,cis,cis-2,13,16-docasatrienoyl-CoA  (cytosol)
   Genes: HACD3 or HIGD2A or HACD1 or HACD4 or HACD2
   Evidence: PMID 10970790, 10970790
   MetaNetX MNXR103814

34. very-long-chain enoyl-CoA reductase (trans,cis,cis-2,13,16-docasatrienoyl-CoA), EC 1.3.1.93
   H+ + NADPH + trans,cis,cis-2,13,16-docasatrienoyl-CoA -> (13Z,16Z)-docosadienoyl-CoA + NADP+  (cytosol)
   Genes: TECR or TECRL
   Evidence: PMID 10970790, 10970790
   MetaNetX MNXR158528

35. medium-chain acyl-CoA dehydrogenase (arachidonyl-CoA), EC 1.3.8.7, 1.3.8.8, 1.3.8.9, 1.3.99.-
   arachidonoyl-CoA + FAD -> 2-trans-cis,cis,cis,cis-4,8,11,14-eicosapentaenoyl-CoA + FADH2  (mitochondria)
   Genes: ACADVL or ACADL or ACADM or ACAD9
   Evidence: PMID 10407780, 7775433

36. enoyl-CoA delta isomerase, EC 5.3.3.8
   2-trans-cis,cis,cis,cis-4,8,11,14-eicosapentaenoyl-CoA -> trans-3-cis-5,8,11,14-eicosapentaenoyl-CoA  (mitochondria)
   Genes: ECI1 or ECI2
   Evidence: PMID 7775433, 10407780, 7775433, 10407780

37. 2,4-dienoyl-CoA reductase, EC 1.3.1.34
   2-trans-cis,cis,cis,cis-4,8,11,14-eicosapentaenoyl-CoA + H+ + NADPH -> NADP+ + trans-3-cis-8,11,14-eicosatetraenoyl-CoA  (mitochondria)
   Genes: DECR1
   Evidence: PMID 10407780, 7775433
   MetaNetX MNXR158705

38. Delta(3)-Delta(2)-enoyl-CoA isomerase (trans-3-cis-8,11,14-eicosatetraenoyl-CoA), EC 5.3.3.8, 5.3.3.-
   trans-3-cis-8,11,14-eicosatetraenoyl-CoA -> trans-2-cis,cis,cis-8,11,14-eicosatetraenoyl-CoA  (mitochondria)
   Genes: ECH1 or ECI1 or ECI2
   Evidence: PMID 10407780, 7775433
   MetaNetX MNXR158706

39. hydroxyacyl-CoA dehydrogenase trifunctional multienzyme complex, EC 4.2.1.17
   H2O + trans-2-cis,cis,cis-8,11,14-eicosatetraenoyl-CoA -> 3(S)-hydroxy-dihomo-gamma-linolenoyl-CoA  (mitochondria)
   Genes: HADHA
   Evidence: PMID 7775433, 10407780, 10970790, 10970790
   MetaNetX MNXR158520

40. 3-hydroxyacyl-CoA dehydrogenase (3(S)-hydroxy-dihomo-gamma-linolenoyl-CoA), EC 1.1.1.35, 1.1.1.211
   3(S)-hydroxy-dihomo-gamma-linolenoyl-CoA + NAD+ -> 3-oxo-dihomo-gamma-linolenoyl-CoA + H+ + NADH  (mitochondria)
   Genes: HSD17B10 and HADHA and HADH
   Evidence: PMID 7775433, 10407780, 10970790, 10970790
   MetaNetX MNXR158708

41. medium-chain acyl-CoA dehydrogenase (dihomo-gamma-linolenoyl-CoA), EC 1.3.8.7, 1.3.8.8, 1.3.8.9, 1.3.99.-
   dihomo-gamma-linolenoyl-CoA + FAD -> FADH2 + trans-2-cis,cis,cis-8,11,14-eicosatetraenoyl-CoA  (mitochondria)
   Genes: ACADVL or ACADL or ACADM or ACAD9
   MetaNetX MNXR158707

42. medium-chain acyl-CoA dehydrogenase (gamma-linolenoyl-CoA), EC 1.3.8.7, 1.3.8.8, 1.3.8.9, 1.3.99.-
   FAD + gamma-linolenoyl-CoA -> (2E,6Z,9Z,12Z)-octadecatetraenoyl-CoA + FADH2  (mitochondria)
   Genes: ACADVL or ACADL or ACADM or ACAD9
   Evidence: PMID 10407780, 7775433

43. hydroxyacyl-CoA dehydrogenase trifunctional multienzyme complex, EC 4.2.1.17
   (2E,6Z,9Z,12Z)-octadecatetraenoyl-CoA + H2O -> 3(S)-hydroxy-(6Z,9Z,12Z)-octadecatrienoyl-CoA  (mitochondria)
   Genes: HADHA
   Evidence: PMID 10407780, 7775433

44. 3-hydroxyacyl-CoA dehydrogenase (3(S)-hydroxy-(6Z,9Z,12Z)-octadecatrienoyl-CoA), EC 1.1.1.35, 1.1.1.211
   3(S)-hydroxy-(6Z,9Z,12Z)-octadecatrienoyl-CoA + NAD+ <-> 3-oxo-(6Z,9Z,12Z)-octadecatrienoyl-CoA + H+ + NADH  (mitochondria)
   Genes: HSD17B10 and HADHA and HADH
   Evidence: PMID 10407780, 7775433

45. acetyl-CoA C-acyltransferase ((4Z,7Z,10Z)-hexadecatrienoyl-CoA), EC 2.3.1.16, 1.1.1.211
   (4Z,7Z,10Z)-hexadecatrienoyl-CoA + acetyl-CoA <-> 3-oxo-(6Z,9Z,12Z)-octadecatrienoyl-CoA + CoA  (mitochondria)
   Genes: HADHA and HADHB and ACAA2
   Evidence: PMID 10407780, 7775433

46. medium-chain acyl-CoA dehydrogenase ((4Z,7Z,10Z)-hexadecatrienoyl-CoA), EC 1.3.8.7, 1.3.8.8, 1.3.8.9, 1.3.99.-
   (4Z,7Z,10Z)-hexadecatrienoyl-CoA + O2 -> (2E,4Z,7Z,10Z)-hexadecatetraenoyl-CoA + H2O2  (mitochondria)
   Genes: ACADVL or ACADL or ACADM or ACAD9
   Evidence: PMID 10407780, 7775433
   MetaNetX MNXR158714

47. 2,4-dienoyl-CoA reductase ((2E,4Z,7Z,10Z)-hexadecatetraenoyl-CoA), EC 1.3.1.34
   (2E,4Z,7Z,10Z)-hexadecatetraenoyl-CoA + H+ + NADPH <-> (3Z,7Z,10Z)-hexadecatrienoyl-CoA + NADP+  (mitochondria)
   Genes: DECR1
   Evidence: PMID 10407780, 7775433
   MetaNetX MNXR158715

48. Delta(3)-Delta(2)-enoyl-CoA isomerase ((3Z,7Z,10Z)-hexadecatrienoyl-CoA), EC 5.3.3.8
   (3Z,7Z,10Z)-hexadecatrienoyl-CoA -> trans,cis,cis-2,7,10-hexadecatrienoyl-CoA  (mitochondria)
   Genes: ECI1 or ECI2
   Evidence: PMID 10407780, 7775433
   MetaNetX MNXR162477

49. acyl-CoA oxidase (arachidonyl-CoA), EC 1.3.3.6
   arachidonoyl-CoA + FAD -> 2-trans-cis,cis,cis,cis-4,8,11,14-eicosapentaenoyl-CoA + FADH2  (peroxisome)
   Genes: ACOX3 or ACOX1
   Evidence: PMID 10407780, 7775433

50. Delta(3)-Delta(2)-enoyl-CoA isomerase, EC 5.3.3.8
   2-trans-cis,cis,cis,cis-4,8,11,14-eicosapentaenoyl-CoA -> trans-3-cis-5,8,11,14-eicosapentaenoyl-CoA  (peroxisome)
   Genes: HADHA and EHHADH and ECI1 and ECI2
   Evidence: PMID 7775433, 10407780, 7775433, 10407780

51. 2,4-dienoyl-CoA reductase, EC 1.3.1.34
   2-trans-cis,cis,cis,cis-4,8,11,14-eicosapentaenoyl-CoA + H+ + NADPH -> NADP+ + trans-3-cis-8,11,14-eicosatetraenoyl-CoA  (peroxisome)
   Genes: DECR2
   Evidence: PMID 10407780, 7775433
   MetaNetX MNXR158705

52. Delta(3)-Delta(2)-enoyl-CoA isomerase (trans-3-cis-8,11,14-eicosatetraenoyl-CoA), EC 5.3.3.8
   trans-3-cis-8,11,14-eicosatetraenoyl-CoA -> trans-2-cis,cis,cis-8,11,14-eicosatetraenoyl-CoA  (peroxisome)
   Genes: HADHA and EHHADH and ECI1 and ECI2
   Evidence: PMID 10407780, 7775433
   MetaNetX MNXR158706

53. enoyl-CoA hydratase (trans-2-cis,cis,cis-8,11,14-eicosatetraenoyl-CoA), EC 4.2.1.17
   H2O + trans-2-cis,cis,cis-8,11,14-eicosatetraenoyl-CoA -> 3(S)-hydroxy-dihomo-gamma-linolenoyl-CoA  (peroxisome)
   Genes: HADHA and EHHADH and ECI1 and ECI2
   Evidence: PMID 7775433, 10407780, 10970790, 10970790
   MetaNetX MNXR158520

54. 3-hydroxyacyl-CoA dehydrogenase (3(S)-hydroxy-dihomo-gamma-linolenoyl-CoA), EC 1.1.1.35, 1.1.1.211
   3(S)-hydroxy-dihomo-gamma-linolenoyl-CoA + NAD+ -> 3-oxo-dihomo-gamma-linolenoyl-CoA + H+ + NADH  (peroxisome)
   Genes: ACAA1 and EHHADH and HSD17B4
   Evidence: PMID 7775433, 10407780, 10970790, 10970790
   MetaNetX MNXR158708

55. acyl-CoA oxidase (gamma-linolenoyl-CoA), EC 1.3.3.6
   FAD + gamma-linolenoyl-CoA -> (2E,6Z,9Z,12Z)-octadecatetraenoyl-CoA + FADH2  (peroxisome)
   Genes: ACOX3 or ACOX1
   Evidence: PMID 10407780, 7775433

56. enoyl-CoA hydratase ((2E,6Z,9Z,12Z)-octadecatetraenoyl-CoA), EC 4.2.1.17
   (2E,6Z,9Z,12Z)-octadecatetraenoyl-CoA + H2O -> 3(S)-hydroxy-(6Z,9Z,12Z)-octadecatrienoyl-CoA  (peroxisome)
   Genes: HADHA and EHHADH and ECI1 and ECI2
   Evidence: PMID 10407780, 7775433

57. acyl-CoA oxidase ((4Z,7Z,10Z)-hexadecatrienoyl-CoA), EC 1.3.3.6
   (4Z,7Z,10Z)-hexadecatrienoyl-CoA + FAD -> (2E,4Z,7Z,10Z)-hexadecatetraenoyl-CoA + FADH2  (peroxisome)
   Genes: ACOX3 or ACOX1
   Evidence: PMID 10407780, 7775433

58. 2,4-dienoyl-CoA reductase ((2E,4Z,7Z,10Z)-hexadecatetraenoyl-CoA), EC 1.3.1.34
   (2E,4Z,7Z,10Z)-hexadecatetraenoyl-CoA + H+ + NADPH <-> (3Z,7Z,10Z)-hexadecatrienoyl-CoA + NADP+  (peroxisome)
   Genes: DECR2
   Evidence: PMID 10407780, 7775433
   MetaNetX MNXR158715

59. Delta(3)-Delta(2)-enoyl-CoA isomerase ((3Z,7Z,10Z)-hexadecatrienoyl-CoA), EC 5.3.3.8
   (3Z,7Z,10Z)-hexadecatrienoyl-CoA -> trans,cis,cis-2,7,10-hexadecatrienoyl-CoA  (peroxisome)
   Genes: HADHA and EHHADH and ECI1 and ECI2
   Evidence: PMID 10407780, 7775433
   MetaNetX MNXR162477

Subsystem: Omega-6 fatty acid metabolism